Thiamine metabolism in Collinsella intestinalis (metagenomic species pangenome msp_0946)
Subsystem of Gut microbiome atlas model msp_0946, a genome-scale metabolic model of Collinsella intestinalis (metagenomic species pangenome msp_0946). It holds 12 reactions.
The model file names no subsystems; reactions are grouped by the subsystem or pathway that their identifiers have in BiGG, VMH, KEGG or MetaCyc, so a group may be only a fragment of its pathway.

1. ATP:4-amino-5-hydroxymethyl-2-methylpyrimidine 5-phosphotransferase (rxn02484), EC 2.7.1.49
   ATP + Toxopyrimidine → ADP + 4-Amino-5-phosphomethyl-2-methylpyrimidine  (cytosol)

2. ATP:4-amino-2-methyl-5-phosphomethylpyrimidine phosphotransferase (rxn03108), EC 2.7.4.7
   ATP + 4-Amino-5-phosphomethyl-2-methylpyrimidine ⇌ ADP + 4-Amino-2-methyl-5-diphosphomethylpyrimidine  (cytosol)

3. 2-Methyl-4-amino-5-hydroxymethylpyrimidine-diphosphate:4-methyl-5- (rxn02305), EC 2.5.1.3
   H+ + 4-Methyl-5--2-phosphoethyl-thiazole + 4-Amino-2-methyl-5-diphosphomethylpyrimidine ⇌ PPi + Thiamine phosphate  (cytosol)

4. ATP:thiamin-phosphate phosphotransferase (rxn00438), EC 2.7.4.16
   ATP + Thiamine phosphate ⇌ ADP + TPP  (cytosol)

5. Thiamin diphosphate phosphohydrolase (rxn00436), EC 3.6.1.15
   H2O + TPP → Phosphate + H+ + Thiamine phosphate  (cytosol)

6. thiamin phosphatase, extracellular (rxn01539), EC 3.1.3.-, 3.1.3.2
   H2O + Thiamine phosphate → Phosphate + H+ + Thiamin  (cytosol)

7. ATP:thiamin pyrophosphotransferase (rxn00440), EC 2.7.6.2
   ATP + Thiamin → AMP + TPP  (cytosol)

8. ATP:thiamin pyrophosphotransferase (rxn00437), EC 2.7.4.15, 2.7.6.2
   ATP + TPP ⇌ ADP + Thiamin triphosphate  (cytosol)

9. ATP:4-methyl-5-(2-hydroxyethyl)-thiazole 2-phosphotransferase (rxn03075), EC 2.7.1.50
   ATP + 4-Methyl-5--2-hydroxyethyl-thiazole → ADP + 4-Methyl-5--2-phosphoethyl-thiazole  (cytosol)

10. 1-Deoxy-D-xylulose-5-phosphate pyruvate-lyase (carboxylating) (rxn03909), EC 2.2.1.7
   Pyruvate + H+ + Glyceraldehyde3-phosphate → CO2 + 1-deoxy-D-xylulose5-phosphate  (cytosol)

11. L-cysteine:[ThiI] sulfurtransferase (rxn07292), EC 2.8.1.7
   L-Cysteine + C15811 ⇌ L-Alanine + C15812  (cytosol)

12. glycine oxidase (rxn07295), EC 1.4.3.19
   Glycine → 3 H+ + Iminoglycine  (cytosol)